Biotin metabolism in Corynebacterium glutamicum (strain ATCC 13032 / DSM 20300 / JCM 1318 / LMG 3730 / NCIMB 10025)
Subsystem of Path2Models BMID000000140527, a genome-scale metabolic model of Corynebacterium glutamicum (strain ATCC 13032 / DSM 20300 / JCM 1318 / LMG 3730 / NCIMB 10025). It holds 8 reactions and 9 genes.
The model assigns no subsystems; reactions are grouped by the KEGG pathway of their KEGG reaction, so a group may be only a fragment of its pathway. Arrows are two-way because the pipeline did not curate directions.

- H(+) + AMP + Holo-[carboxylase] <=> biotinyl-5'-AMP + Apo-[carboxylase] in the intracellular. Biotinyl-5'-AMP:apo-[carboxylase] ligase (AMP-forming) (EC 6.3.4.10, 6.3.4.11, 6.3.4.15, 6.3.4.9), encoded by CGL_RS03540.
- H(+) + ATP + biotin <=> diphosphate(3-) + biotinyl-5'-AMP in the intracellular. biotin:CoA ligase (AMP-forming) (EC 6.2.1.11, 6.3.4.10, 6.3.4.11, 6.3.4.15, 6.3.4.9), encoded by CGL_RS03540.
- 2 H(+) + dethiobiotin(1-) + 2 S-adenosyl-L-methionine + 2 e(-) + a sulfur acceptor <=> biotin + 2 5'-deoxyadenosine + 2 L-methionine zwitterion in the intracellular. dethiobiotin:sulfur sulfurtransferase (EC 2.8.1.6), encoded by bioB.
- 3 H(+) + dethiobiotin(1-) + ADP + phosphate <=> 7,8-diaminononanoate cation + CO(2) + ATP in the intracellular. 7,8-Diaminononanoate:carbon-dioxide cyclo-ligase (EC 6.3.3.3), encoded by bioD or MetaCyc_GJDM_2594_MONOMER.
- 8-amino-7-oxononanoic acid zwitterion + S-adenosyl-L-methionine <=> 7,8-diaminononanoate cation + S-adenosyl-4-methylthio-2-oxobutanoate in the intracellular. S-Adenosyl-L-methionine:8-amino-7-oxononanoate aminotransferase (EC 2.6.1.62), encoded by CGL_RS12995 or MetaCyc_GJDM_2593_MONOMER.
- 2 H2O + Holo-[carboxylase] <=> Biocytin + 2 a peptide in the intracellular. R04869 (EC 3.4.-.-), encoded by CGL_RS08100.
- H(+) + NADPH + 3-Ketoglutaryl-[acp] methyl ester <=> NADP(+) + 3-Hydroxyglutaryl-[acp] methyl ester in the intracellular. 3-hydroxyglutaryl-[acp]-methyl-ester:NADP+ oxidoreductase (EC 1.1.1.100), encoded by CGL_RS01500 or CGL_RS03590.
- H(+) + NADPH + 3-Ketopimeloyl-[acp] methyl ester <=> NADP(+) + 3-Hydroxypimeloyl-[acp] methyl ester in the intracellular. 3-hydroxypimeloyl-[acp]-methyl-ester:NADP+ oxidoreductase (EC 1.1.1.100), encoded by CGL_RS01500 or CGL_RS03590.

Genes: CGL_RS03540, bioB, bioD, MetaCyc_GJDM_2594_MONOMER, CGL_RS12995, MetaCyc_GJDM_2593_MONOMER, CGL_RS08100, CGL_RS01500, CGL_RS03590